Lactobacillus salivarius strain KLW005 (Tjmoutinho/Lactobacillus): genome-scale metabolic model of Ligilactobacillus salivarius
File 1624.95.xml in the GitHub repository Tjmoutinho/Lactobacillus.

The model has 1010 reactions, 1089 metabolites and 498 genes. Metabolites by compartment: cytosol 1004, extracellular 85.
The model file names no subsystems; reactions are grouped by the subsystem or pathway that their identifiers have in BiGG, VMH, KEGG or MetaCyc, so a group may be only a fragment of its pathway.

Subsystems (reactions, genes):
- Reactions with no subsystem: 276, 205
- Transport: 92, 61
- Exchange and demand reactions: 86, 0
- Purine metabolism: 44, 35
- Pyrimidine metabolism: 39, 36
- Glycolysis / Gluconeogenesis: 22, 28
- Fatty acid biosynthesis: 18, 5
- Glycine, serine and threonine metabolism: 17, 20
- Porphyrin and chlorophyll metabolism: 16, 2
- Arginine and proline metabolism: 15, 17
- Amino sugar and nucleotide sugar metabolism: 15, 17
- Pentose phosphate pathway: 13, 20
- Galactose metabolism: 12, 13
- Cysteine and methionine metabolism: 12, 12
- Ubiquinone and other terpenoid-quinone biosynthesis: 12, 6
- Pantothenate and CoA biosynthesis: 11, 6
- Alanine, aspartate and glutamate metabolism: 11, 15
- Glycerophospholipid metabolism: 10, 10
- One carbon pool by folate: 10, 6
- Pentose and glucuronate interconversions: 9, 13
- Propanoate metabolism: 8, 10
- Primary bile acid biosynthesis: 8, 4
- Pyruvate metabolism: 8, 13
- Fructose and mannose metabolism: 8, 11
- Terpenoid backbone biosynthesis: 8, 8
- Nicotinate and nicotinamide metabolism: 8, 7
- Peptidoglycan biosynthesis: 7, 4
- Streptomycin biosynthesis: 7, 9
- Fatty acid elongation: 7, 1
- Lysine biosynthesis: 7, 4
- Vitamin B6 metabolism: 7, 5
- Folate biosynthesis: 7, 3
- Naphthalene degradation: 7, 3
- Starch and sucrose metabolism: 6, 6
- Anthocyanin biosynthesis: 6, 1
- Valine, leucine and isoleucine degradation: 6, 2
- Thiamine metabolism: 6, 5
- Geraniol degradation: 5, 3
- Glyoxylate and dicarboxylate metabolism: 5, 5
- Glutathione metabolism: 4, 5
- Phenylalanine metabolism: 4, 4
- Atrazine degradation: 4, 3
- Retinol metabolism: 4, 3
- Histidine metabolism: 4, 4
- Methane metabolism: 3, 6
- alpha-Linolenic acid metabolism: 3, 1
- Glycerolipid metabolism: 3, 4
- Taurine and hypotaurine metabolism: 3, 5
- Fatty Acid Degradation: 3, 3
- Steroid biosynthesis: 3, 1
- Carbon fixation in photosynthetic organisms: 3, 5
- D-Alanine metabolism: 3, 3
- Phenylalanine, tyrosine and tryptophan biosynthesis: 3, 3
- Drug metabolism - cytochrome P450: 3, 2
- Tryptophan metabolism: 3, 2
- D-Glutamine and D-glutamate metabolism: 3, 3
- Sphingolipid metabolism: 2, 1
- Benzoate degradation: 2, 2
- Limonene and pinene degradation: 2, 1
- glycerol-3-phosphate to cytochrome bo oxidase electron transfer: 2, 1
- beta-Alanine metabolism: 2, 3
- Ascorbate and aldarate metabolism: 2, 2
- Inositol phosphate metabolism: 2, 1
- Riboflavin metabolism: 2, 1
- Aminobenzoate degradation: 2, 2
- Ether lipid metabolism: 2, 1
- superpathway of chorismate metabolism: 2, 1
- Polycyclic aromatic hydrocarbon degradation: 2, 1
- Lysine degradation: 2, 1
- Chloroalkane and chloroalkene degradation: 2, 2
- Carotenoid biosynthesis: 2, 4
- Glycosphingolipid biosynthesis - ganglio series: 2, 2
- Drug metabolism - other enzymes: 2, 2
- Tyrosine metabolism: 2, 5
- S-adenosyl-L-methionine cycle I: 1, 1
- (aminomethyl)phosphonate degradation: 1, 1
- Phosphonate and phosphinate metabolism: 1, 1
- 2-deoxy-D-glucose 6-phosphate degradation: 1, 1
- pyruvate fermentation to opines: 1, 1
- L-proline biosynthesis II (from arginine): 1, 3
- poly(ribitol phosphate) wall teichoic acid biosynthesis I (B. subtilis): 1, 1
- fructan biosynthesis: 1, 1
- glycerol degradation I: 1, 3
- citrate lyase activation: 1, 1
- Butirosin and neomycin biosynthesis: 1, 1
- Clavulanic acid biosynthesis: 1, 2
- acetyl-CoA fermentation to butanoate II: 1, 1
- Synthesis and degradation of ketone bodies: 1, 1
- Lipoic acid metabolism: 1, 1
- succinoglycan biosynthesis: 1, 1
- Flavone and flavonol biosynthesis: 1, 1
- Butanoate metabolism: 1, 4
- rubber biosynthesis: 1, 1
- Nitrogen metabolism: 1, 1
- sophoraflavanone G biosynthesis: 1, 1
- glycerol degradation V: 1, 3
- heterolactic fermentation: 1, 1
- ATP biosynthesis: 1, 5
- Citrate cycle (TCA cycle): 1, 1
- Lipopolysaccharide biosynthesis: 1, 1
- superpathway of methylglyoxal degradation: 1, 2
- aerobic respiration I (cytochrome c): 1, 3
- lactose degradation II: 1, 1
- Toluene degradation: 1, 1
- Penicillin and cephalosporin biosynthesis: 1, 1
- Cyanoamino acid metabolism: 1, 1
- Selenocompound metabolism: 1, 1
- Metabolism of xenobiotics by cytochrome P450: 1, 2
- L-methionine salvage from L-homocysteine: 1, 1
- L-lysine biosynthesis V: 1, 1
- Styrene degradation: 1, 1
- C5-Branched dibasic acid metabolism: 1, 1
- sedoheptulose bisphosphate bypass: 1, 4
- Polyketide sugar unit biosynthesis: 1, 2
- pentose phosphate pathway (oxidative branch) I: 1, 1
- 2'-deoxymugineic acid phytosiderophore biosynthesis: 1, 1
- superpathway of pentose and pentitol degradation: 1, 1
- enterobacterial common antigen biosynthesis: 1, 0
- L-leucine degradation I: 1, 0
- L-isoleucine degradation I: 1, 0
- superpathway of ergosterol biosynthesis I: 1, 0

Biomass reaction GramPositiveBiomass auto biomass: 41.2914 ATP + 0.00793966 NAD + 0.00793966 NADP + 0.00793966 CoA + 0.00793966 FAD + 0.00793966 Pyridoxal phosphate + 0.00793966 S-Adenosyl-L-methionine + 0.261005 L-Glutamate + 0.00793966 Heme + 0.00793966 Mn2+ + 0.409331 Glycine + 0.00793966 Zn2+ + 0.267561 L-Alanine + 0.0424026 GTP + 0.323695 L-Lysine + 0.148326 L-Aspartate + 0.00793966 GSH + 0.00793966 Sulfate + 0.193398 L-Arginine + 0.0261242 CTP + 0.261005 L-Glutamine + 0.216753 L-Serine + 0.00793966 TPP + 0.00793966 Cu2+ + 0.113498 L-Methionine + 0.0282247 UTP + 0.00793966 Ca2+ + 0.0544956 L-Tryptophan + 0.176189 L-Phenylalanine + 41.257 H+ + 0.11104 L-Tyrosine + 0.056954 L-Cysteine + 0.00793966 Tetrahydrofolate + 0.00793966 Cl- + 0.34746 L-Leucine + 0.0180567 dATP + 0.00793966 Putrescine + 0.0819482 L-Histidine + 0.161028 L-Proline + 0.148326 L-Asparagine + 0.00793966 Co2+ + 0.307716 L-Valine + 0.186842 L-Threonine + 0.00793966 Calomide + 0.00793966 10-Formyltetrahydrofolate + 0.00793966 K+ + 0.00793966 Riboflavin + 0.00882141 dGTP + 0.00793966 Mg + 0.00793966 Spermidine + 0.270429 L-Isoleucine + 0.00793966 5-Methyltetrahydrofolate + 0.00882141 dCTP + 0.0180567 TTP + 0.00793966 Siroheme + 0.00180606 Bactoprenyl diphosphate + 0.00793966 Fe2+ + 0.00793966 fe3 + 0.00180606 tcam + 0.00793966 ACP + 0.00793966 2-Demethylmenaquinone 8 + 0.00793966 Menaquinone 8 + 0.00858713 phosphatidylethanolamine dioctadecanoyl + 0.00858713 Phosphatidylglycerol dioctadecanoyl + 0.00793966 Ubiquinone-8 + 0.00180606 Peptidoglycan polymer (n subunits) + 0.00180606 glycerol teichoic acid (n=45), linked, unsubstituted + 0.00180606 glycerol teichoic acid (n=45), linked, D-ala substituted + 0.00180606 glycerol teichoic acid (n=45), linked, glucose substituted + 0.00858713 Diisoheptadecanoylphosphatidylethanolamine + 0.00858713 Dianteisoheptadecanoylphosphatidylethanolamine + 0.00858713 Diisoheptadecanoylphosphatidylglycerol + 0.00858713 Dianteisoheptadecanoylphosphatidylglycerol + 0.00180606 Stearoyllipoteichoic acid (n=24), linked, unsubstituted + 0.00180606 Isoheptadecanoyllipoteichoic acid (n=24), linked, unsubstituted + 0.00180606 Anteisoheptadecanoyllipoteichoic acid (n=24), linked, unsubstituted + 0.00180606 Stearoyllipoteichoic acid (n=24), linked, glucose substituted + 0.00180606 Isoheptadecanoyllipoteichoic acid (n=24), linked, glucose substituted + 0.00180606 Anteisoheptadecanoyllipoteichoic acid (n=24), linked, glucose substituted + 0.00180606 Stearoyllipoteichoic acid (n=24), linked, N-acetyl-D-glucosamine + 0.00180606 Isoheptadecanoyllipoteichoic acid (n=24), linked, N-acetyl-D-glucosamine + 0.00180606 Anteisoheptadecanoyllipoteichoic acid (n=24), linked, N-acetyl-D-glucosamine + 0.00180606 Stearoyllipoteichoic acid (n=24), linked, D-alanine substituted + 0.00180606 Isoheptadecanoyllipoteichoic acid (n=24), linked, D-alanine substituted + 0.00180606 Anteisoheptadecanoyllipoteichoic acid (n=24), linked, D-alanine substituted + 0.00858713 Stearoylcardiolipin (B. subtilis) + 0.00858713 Isoheptadecanoylcardiolipin (B. subtilis) + 0.00858713 Anteisoheptadecanoylcardiolipin (B. subtilis) + Protein biosynthesis + DNA replication + RNA transcription => 45.354 H2O + 41.257 ADP + 41.2491 Phosphate + 0.184903 PPi + 0.00793966 Dimethylbenzimidazole + 0.00793966 Cobinamide + Biomass + 0.00793966 apo-ACP + 0.00722423 Peptidoglycan polymer (n-1 subunits)